Organism: Bos taurus
Category: Metabolic

## Summary
A triglyceride (TG, triacylglycerol, TAG, or triacylglyceride) is an ester derived from glycerol and three fatty acids. Triglycerides are the main constituents of body fat in humans and other animals, as well as vegetable fat. They are also present in the blood to enable the bidirectional transference of adipose fat and blood glucose from the liver, and are a major component of human skin oils (Wikipedia). De novo biosynthesis of triglycerides is also known as the phosphatidic acid pathway, and it is mainly associated with the liver and adipose tissue. All membrane-localized enzymes are coloured dark green in the image. First, dihydroxyacetone phosphate (or glycerone phosphate) from glycolysis is used by the cytosolic enzyme glycerol-3-phosphate dehydrogenase [NAD(+)] to synthesize sn-glycerol 3-phosphate. Second, the mitochondrial outer membrane enzyme glycerol-3-phosphate acyltransferase esterifies an acyl-group to the sn-1 position of sn-glycerol 3-phosphate to form 1-acyl-sn-glycerol 3-phosphate (lysophosphatidic acid or LPA). The next three steps are localized to the endoplasmic reticulum membrane. The enzyme 1-acyl-sn-glycerol-3-phosphate acyltransferase converts LPA into phosphatidic acid (1,2-diacyl-sn-glycerol 3-phosphate) by esterifying an acyl-group to the sn-2 position of the glycerol backbone. Next, magnesium-dependent phosphatidate phosphatase catalyzes the conversion of phosphatidic acid into diacylglycerol. Last, the enzyme diacylglycerol O-acyltransferase synthesizes triacylglycerol from diacylglycerol and a fatty acyl-CoA.

## Proteins
Glycerol-3-phosphate dehydrogenase [NAD(+)], cytoplasmic (GPD1, Q5EA88); Dihydroxyacetone phosphate acyltransferase (GNPAT, A4IF87); Lipin 1 (LPIN1, E1BPE8); Diacylglycerol O-acyltransferase 1 (DGAT1, Q8MK44); 1-acyl-sn-glycerol-3-phosphate acyltransferase alpha (AGPAT1, Q95JH2)

## Metabolites
Coenzyme A; DG(18:3(9Z,12Z,15Z)/20:0/0:0); Dihydroxyacetone phosphate; Eicosanoyl-CoA; Glycerol 3-phosphate; Hydrogen Ion; LPA(18:3(9Z,12Z,15Z)/0:0); NAD; NADH; PA(18:3(9Z,12Z,15Z)/20:0); Phosphate; TG(18:3(9Z,12Z,15Z)/20:0/24:0); Tetracosanoyl-CoA; Water; alpha-Linolenoyl-CoA

## Reactions
1. NADH + Dihydroxyacetone phosphate + Hydrogen Ion => NAD + Glycerol 3-phosphate; enzyme: Glycerol-3-phosphate dehydrogenase [NAD(+)], cytoplasmic (GPD1)
2. alpha-Linolenoyl-CoA + Glycerol 3-phosphate => Coenzyme A + LPA(18:3(9Z,12Z,15Z)/0:0); enzyme: Dihydroxyacetone phosphate acyltransferase (GNPAT)
3. Transport: LPA(18:3(9Z,12Z,15Z)/0:0) [Mitochondrial Outer Membrane] => LPA(18:3(9Z,12Z,15Z)/0:0) [Endoplasmic Reticulum Membrane]
4. Eicosanoyl-CoA + LPA(18:3(9Z,12Z,15Z)/0:0) => Coenzyme A + PA(18:3(9Z,12Z,15Z)/20:0); enzyme: 1-acyl-sn-glycerol-3-phosphate acyltransferase alpha (AGPAT1)
5. Water + PA(18:3(9Z,12Z,15Z)/20:0) => DG(18:3(9Z,12Z,15Z)/20:0/0:0) + Phosphate; enzyme: Lipin 1 (LPIN1)
6. Tetracosanoyl-CoA + DG(18:3(9Z,12Z,15Z)/20:0/0:0) => Coenzyme A + TG(18:3(9Z,12Z,15Z)/20:0/24:0); enzyme: Diacylglycerol O-acyltransferase 1 (DGAT1)

## Linked pathways
Glycolysis via Dihydroxyacetone phosphate

Pathway: De Novo Triacylglycerol Biosynthesis TG(18:3(9Z,12Z,15Z)/20:0/24:0) (SMP0075873, PW076889)